AGORA2 Enterococcus faecium E1613, a genome-scale metabolic model of Enterococcus faecium E1613: subsystems with one or two reactions

Benzoate degradation
1. 4-oxalocrotonate tautomerase, EC 5.3.2.6
   2-Hydroxymuconate <=> 4-Oxalocrotonate  (cytosol)
   Genes: OII_RS08695
2. 4-carboxymuconolactone decarboxylase, EC 4.1.1.44
   2-Carboxy-2,5-dihydro-5-oxofuran-2-acetate + H+ => 5-Oxo-4,5-dihydrofuran-2-acetate + CO2  (cytosol)
   Genes: OII_RS12375

Butanoate metabolism
1. acetolactate decarboxylase, EC 4.1.1.5
   (S)-2-Acetolactate + H+ => (R)-Acetoin + CO2  (cytosol)
   Genes: OII_RS12575
2. acetoin dehydrogenase complex, EC 2.3.1.190
   (R)-Acetoin + CoA + NAD+ <=> Acetaldehyde + Acetyl-CoA + H+ + NADH  (cytosol)

Fatty acid oxidation
1. Acetyl Coenzyme A Acp Transacylase, EC 2.3.1.38
   acyl carrier protein + Acetyl-CoA <=> Acetyl-ACP + CoA  (cytosol)
   Genes: OII_RS08585 and OII_RS08605
2. Malonyl Coenzyme A-Acp Transacylase, EC 2.3.1.85
   acyl carrier protein + Malonyl-CoA <=> CoA + Malonyl-[acyl-carrier protein]  (cytosol)
   Genes: OII_RS16905 or OII_RS08595

Phosphonate and phosphinate metabolism
1. 2 aminoethylphosphonate pyruvate transaminase, EC 2.6.1.37
   (2-Aminoethyl)phosphonate + Pyruvate => L-alanine + Phosphonoacetaldehyde  (cytosol)
   Genes: OII_RS12195

Biotin metabolism
1. biotin-carboxyl-carrier-protein:carbon-dioxide ligase (ADP-forming)
   Holocarboxylase (biotin covalent bound to Lys residue of apoC) + ATP + Bicarbonate => ADP + Carboxybiotin-carboxyl-carrier protein + H+ + phosphate  (cytosol)
   Genes: OII_RS08610 and OII_RS08620 and unknown gene and OII_RS15045

Heme synthesis
1. Coproporphyrinogen Oxidase (O2 Required), EC 1.3.3.3
   Coproporphyrinogen III + 2 H+ + O2 => 2 CO2 + 2 H2O + Protoporphyrinogen IX  (cytosol)
   Genes: OII_RS11975

Nucleotide sugar metabolism
1. Glucose-1-Phosphate Thymidylyltransferase, EC 2.7.7.24
   dTTP + D-Glucose 1-phosphate + H+ => dTDP-glucose(2-) + Diphosphate  (cytosol)
   Genes: OII_RS08285
2. DTDPglucose 4, 6-Dehydratase, EC 4.2.1.46
   dTDP-glucose(2-) => dTDP-4-dehydro-6-deoxy-alpha-D-glucose(2-) + H2O  (cytosol)
   Genes: OII_RS08295

Urea cycle
1. L-Glutamate 5-Semialdehyde Dehydratase (Spontaneous)
   L-Glutamate 5-semialdehyde => 1-Pyrroline-5-carboxylate + H2O + H+  (cytosol)
2. ornithine carbamoyltransferase, EC 2.1.3.3
   Carbamoyl phosphate + Ornithine <=> L-citrulline + H+ + phosphate  (cytosol)
   Genes: 1138903.3.1187_21.peg

Heparan sulfate degradation
1. B-galactosidase (Lactulose)
   H2O + Lactulose => D-Fructose + D-Galactose  (cytosol)
   Genes: 1138903.3.1071_14.peg or 1138903.3.1072_13.peg or 1138903.3.2456_15.peg

tRNA Charging
1. Glutamyl-tRNA synthetase, EC 6.1.1.17
   ATP + L-glutamate + tRNA (Glu) => AMP + L-Glutamyl-tRNA(Glu) + Diphosphate  (cytosol)
   Genes: OII_RS14750

Miscellaneous
1. Carboxylic Acid Dissociation, EC 4.2.1.1
   CO2 + H2O <=> H+ + Bicarbonate  (cytosol)

Histidine metabolism
1. histidinol-phosphatase, EC 3.1.3.15
   H2O + L-Histidinol phosphate => L-Histidinol + phosphate  (cytosol)
   Genes: 1138903.3.2572_11.peg or 1138903.3.611_11.peg or 1138903.3.612_11.peg

Selenoamino acid metabolism
1. Cystathionine Gamma-Lyase, EC 4.4.1.1
   H2O + selenomethionine <=> 2-Oxobutanoate + Methaneselenol + Ammonium  (cytosol)
   Genes: 1138903.3.3.peg

Biosynthesis of siderophore group nonribosomal peptides
1. isochorismatase, EC 3.3.2.1
   H2O + Isochorismate => 2,3-Dihydro-2,3-dihydroxybenzoate + Pyruvate  (cytosol)
   Genes: OII_RS11320 or OII_RS06705

Others
1. Malonate decarboxylase, EC 4.1.1.89
   Malonate + H+ => Acetate + CO2  (cytosol)
   Genes: OII_RS16925 and unknown gene and OII_RS16915 and unknown genes and OII_RS16910 and OII_RS16920
2. Peptide-methionine thioredoxin-disulfide S-oxidoreductase
   H2O + Peptide-L-methionine + Oxidized thioredoxin <=> Peptide-L-methionine (R)-S-oxide + Reduced thioredoxin  (cytosol)
   Genes: OII_RS15985

Aminophosphonate metabolism
1. phosphonoacetaldehyde hydrolase, EC 3.11.1.1
   H2O + Phosphonoacetaldehyde => Acetaldehyde + phosphate  (cytosol)
   Genes: OII_RS12200

Oxidative phosphorylation
1. Inorganic Diphosphatase, EC 3.6.1.1
   H2O + Diphosphate => H+ + 2 phosphate  (cytosol)
   Genes: OII_RS09590

Lipoate metabolism
1. RE1944, EC 2.3.1.65
   ATP + Lipoate <=> lipoyl-AMP(1-) + Diphosphate  (cytosol)
   Genes: OII_RS07645

Lipopolysaccharide biosynthesis
1. dTDP-4-dehydrorhamnose reductase, reversible, EC 1.1.1.133
   dTDP-4-dehydro-6-deoxy-L-mannose(2-) + H+ + NADPH <=> dTDP-L-rhamnose + NADP+  (cytosol)
   Genes: OII_RS08300

Sulfur metabolism
1. Thioredoxin reductase (EC 1.8.1.9)
   H+ + NADPH + Oxidized thioredoxin <=> NADP+ + Reduced thioredoxin  (cytosol)
   Genes: OII_RS13040 or OII_RS17520

Unassigned
1. ATP:(R)-Glycerate 3-Phosphotransferase Ec:2.7.1.31
   ATP + D-glycerate => 3-Phospho-D-glycerate + ADP + H+  (cytosol)
   Genes: OII_RS11915 or OII_RS14030 or OII_RS11585